AGORA2 Streptococcus pneumoniae SPN1041: Lysine metabolism
Organism: Streptococcus pneumoniae SPN1041
8 reactions and 8 genes.

reaction | equation | compartment | EC | gene rule | PMID
4HTHDS: 4-hydroxy-tetrahydrodipicolinate synthase | L-Aspartate 4-semialdehyde + Pyruvate <=> 4-hydroxy-tetrahydrodipicolinate + H2O + H+ | cytosol | - | 869310.3.1201.peg or 869310.3.625.peg | -
4HTHDR: 4-hydroxy-tetrahydrodipicolinate reductase | 4-hydroxy-tetrahydrodipicolinate + H+ + NADH <=> H2O + NAD+ + 2,3,4,5-Tetrahydrodipicolinate | cytosol | - | 869310.3.1313.peg | -
26DAPLLATi: L,L-diaminopimelate aminotransferase (irreversible) | L-glutamate + H2O + H+ + 2,3,4,5-Tetrahydrodipicolinate => LL-2,6-Diaminoheptanedioate + 2-Oxoglutarate | cytosol | - | 869310.3.1906.peg | -
ACEDIPIT: Acetyl-L,L-diaminopimelate aminotransferase | 2-Oxoglutarate + N6-Acetyl-LL-2,6-diaminoheptanedioate <=> N Acetyl L 2 amino 6 oxopimelate + L-glutamate | cytosol | 2.6.1.- | 869310.3.1907.peg | -
L2A6OD2s: 2,3,4,5-Tetrahydrodipicolinate conversion to L-2-Amino-6-oxopimelate (spontaneous) | H2O + H+ + 2,3,4,5-Tetrahydrodipicolinate => L-2-Amino-6-oxopimelate | cytosol | - | - | -
DAPDAi: N-acetyl-L,L-diaminopimelate deacetylase irreversible | H2O + N6-Acetyl-LL-2,6-diaminoheptanedioate => LL-2,6-Diaminoheptanedioate + Acetate | cytosol | - | SPN1041_RS09615 | -
DAPDC: diaminopimelate decarboxylase | meso-2,6-Diaminoheptanedioate + H+ => CO2 + L-lysine | cytosol | 4.1.1.20 | SPN1041_RS04655 | -
LYSDC: lysine decarboxylase | H+ + L-lysine => 1,5-Diaminopentane + CO2 | cytosol | 4.1.1.18 | SPN1041_RS11335 | -